Metabolic pathways - Bosea sp. PAMC 26642 (part 1 of 9)
KEGG pathway bop01100
Organism: Bosea sp. PAMC 26642 (Prokaryotes > Bacteria > Alphaproteobacteria > Allobosea)
Derived from the reference map by orthology, which does not show that the pathway is active here.
Class: Pathway map

Fatty acid biosynthesis, elongation (module M00083, complete in this genome):
(1) Acetyl-[acyl-carrier protein] + Malonyl-[acyl-carrier protein] <=> Acetoacetyl-[acp]. Acetyl-[acyl-carrier protein] + Malonyl-[acyl-carrier protein] <=> Acetoacetyl-[acp] + CO2 + Acyl-carrier protein (R04355, EC 2.3.1.179, 2.3.1.41). Catalysed by 3-oxoacyl-[acyl-carrier-protein] synthase I: AXW83_24680; 3-oxoacyl-[acyl-carrier-protein] synthase II: AXW83_06960, AXW83_19040, AXW83_19045.
(2) Acetoacetyl-[acp] <=> (3R)-3-Hydroxybutanoyl-[acyl-carrier protein]. (3R)-3-Hydroxybutanoyl-[acyl-carrier protein] + NADP+ <=> Acetoacetyl-[acp] + NADPH + H+ (R04533, EC 1.1.1.100). Catalysed by 3-oxoacyl-[acyl-carrier protein] reductase: AXW83_04955, AXW83_04980, AXW83_05460, AXW83_06950, AXW83_09835, fabG (AXW83_11750), AXW83_15330, AXW83_15605, AXW83_19050, AXW83_19815, AXW83_21370, AXW83_23785, AXW83_23895, AXW83_25630.
(3) (3R)-3-Hydroxybutanoyl-[acyl-carrier protein] <=> But-2-enoyl-[acyl-carrier protein]. (3R)-3-Hydroxybutanoyl-[acyl-carrier protein] <=> But-2-enoyl-[acyl-carrier protein] + H2O (R04428, EC 4.2.1.59). Catalysed by 3-hydroxyacyl-[acyl-carrier protein] dehydratase / trans-2-decenoyl-[acyl-carrier protein] isomerase: AXW83_24675; 3-hydroxyacyl-[acyl-carrier-protein] dehydratase: AXW83_07120, AXW83_19035.
(4) But-2-enoyl-[acyl-carrier protein] <=> Butyryl-[acp]. Butyryl-[acp] + NAD+ <=> But-2-enoyl-[acyl-carrier protein] + NADH + H+ (R04429, EC 1.3.1.9). Catalysed by enoyl-[acyl-carrier protein] reductase I: AXW83_13560, AXW83_21185, AXW83_24700. Alternatively: Butyryl-[acp] + NADP+ <=> But-2-enoyl-[acyl-carrier protein] + NADPH + H+ (R04430, EC 1.3.1.10). Catalysed by enoyl-[acyl-carrier protein] reductase I: AXW83_13560, AXW83_21185, AXW83_24700.
(5) Butyryl-[acp] + Malonyl-[acyl-carrier protein] <=> 3-Oxohexanoyl-[acp]. Butyryl-[acp] + Malonyl-[acyl-carrier protein] <=> 3-Oxohexanoyl-[acp] + CO2 + Acyl-carrier protein (R04952, EC 2.3.1.179, 2.3.1.41). Catalysed by 3-oxoacyl-[acyl-carrier-protein] synthase I: AXW83_24680; 3-oxoacyl-[acyl-carrier-protein] synthase II: AXW83_06960, AXW83_19040, AXW83_19045.
(6) 3-Oxohexanoyl-[acp] <=> (3R)-3-Hydroxyhexanoyl-[acyl-carrier protein]. (3R)-3-Hydroxyhexanoyl-[acyl-carrier protein] + NADP+ <=> 3-Oxohexanoyl-[acp] + NADPH + H+ (R04953, EC 1.1.1.100). Catalysed by 3-oxoacyl-[acyl-carrier protein] reductase: AXW83_04955, AXW83_04980, AXW83_05460, AXW83_06950, AXW83_09835, fabG, AXW83_15330, AXW83_15605, AXW83_19050, AXW83_19815, AXW83_21370, AXW83_23785, AXW83_23895, AXW83_25630.
(7) (3R)-3-Hydroxyhexanoyl-[acyl-carrier protein] <=> trans-Hex-2-enoyl-[acp]. (3R)-3-Hydroxyhexanoyl-[acyl-carrier protein] <=> trans-Hex-2-enoyl-[acp] + H2O (R04954, EC 4.2.1.59). Catalysed by 3-hydroxyacyl-[acyl-carrier protein] dehydratase / trans-2-decenoyl-[acyl-carrier protein] isomerase: AXW83_24675; 3-hydroxyacyl-[acyl-carrier-protein] dehydratase: AXW83_07120, AXW83_19035.
(8) trans-Hex-2-enoyl-[acp] <=> Hexanoyl-[acp]. Hexanoyl-[acp] + NAD+ <=> trans-Hex-2-enoyl-[acp] + NADH + H+ (R04955, EC 1.3.1.9). Catalysed by enoyl-[acyl-carrier protein] reductase I: AXW83_13560, AXW83_21185, AXW83_24700. Alternatively: Hexanoyl-[acp] + NADP+ <=> trans-Hex-2-enoyl-[acp] + NADPH + H+ (R04956, EC 1.3.1.10). Catalysed by enoyl-[acyl-carrier protein] reductase I: AXW83_13560, AXW83_21185, AXW83_24700.
(9) Hexanoyl-[acp] + Malonyl-[acyl-carrier protein] <=> 3-Oxooctanoyl-[acp]. Hexanoyl-[acp] + Malonyl-[acyl-carrier protein] <=> 3-Oxooctanoyl-[acp] + CO2 + Acyl-carrier protein (R04957, EC 2.3.1.179, 2.3.1.41). Catalysed by 3-oxoacyl-[acyl-carrier-protein] synthase I: AXW83_24680; 3-oxoacyl-[acyl-carrier-protein] synthase II: AXW83_06960, AXW83_19040, AXW83_19045.
(10) 3-Oxooctanoyl-[acp] <=> (3R)-3-Hydroxyoctanoyl-[acyl-carrier protein]. (3R)-3-Hydroxyoctanoyl-[acyl-carrier protein] + NADP+ <=> 3-Oxooctanoyl-[acp] + NADPH + H+ (R04536, EC 1.1.1.100). Catalysed by 3-oxoacyl-[acyl-carrier protein] reductase: AXW83_04955, AXW83_04980, AXW83_05460, AXW83_06950, AXW83_09835, fabG, AXW83_15330, AXW83_15605, AXW83_19050, AXW83_19815, AXW83_21370, AXW83_23785, AXW83_23895, AXW83_25630.
(11) (3R)-3-Hydroxyoctanoyl-[acyl-carrier protein] <=> trans-Oct-2-enoyl-[acp]. (3R)-3-Hydroxyoctanoyl-[acyl-carrier protein] <=> trans-Oct-2-enoyl-[acp] + H2O (R04537, EC 4.2.1.59). Catalysed by 3-hydroxyacyl-[acyl-carrier protein] dehydratase / trans-2-decenoyl-[acyl-carrier protein] isomerase: AXW83_24675; 3-hydroxyacyl-[acyl-carrier-protein] dehydratase: AXW83_07120, AXW83_19035.
(12) trans-Oct-2-enoyl-[acp] <=> Octanoyl-[acp]. Octanoyl-[acp] + NAD+ <=> trans-Oct-2-enoyl-[acp] + NADH + H+ (R04958, EC 1.3.1.9). Catalysed by enoyl-[acyl-carrier protein] reductase I: AXW83_13560, AXW83_21185, AXW83_24700. Alternatively: Octanoyl-[acp] + NADP+ <=> trans-Oct-2-enoyl-[acp] + NADPH + H+ (R04959, EC 1.3.1.10). Catalysed by enoyl-[acyl-carrier protein] reductase I: AXW83_13560, AXW83_21185, AXW83_24700.
(13) Octanoyl-[acp] + Malonyl-[acyl-carrier protein] <=> 3-Oxodecanoyl-[acp]. Octanoyl-[acp] + Malonyl-[acyl-carrier protein] <=> 3-Oxodecanoyl-[acp] + CO2 + Acyl-carrier protein (R04960, EC 2.3.1.179, 2.3.1.41). Catalysed by 3-oxoacyl-[acyl-carrier-protein] synthase I: AXW83_24680; 3-oxoacyl-[acyl-carrier-protein] synthase II: AXW83_06960, AXW83_19040, AXW83_19045.
(14) 3-Oxodecanoyl-[acp] <=> (3R)-3-Hydroxydecanoyl-[acyl-carrier protein]. (3R)-3-Hydroxydecanoyl-[acyl-carrier protein] + NADP+ <=> 3-Oxodecanoyl-[acp] + NADPH (R04534, EC 1.1.1.100). Catalysed by 3-oxoacyl-[acyl-carrier protein] reductase: AXW83_04955, AXW83_04980, AXW83_05460, AXW83_06950, AXW83_09835, fabG, AXW83_15330, AXW83_15605, AXW83_19050, AXW83_19815, AXW83_21370, AXW83_23785, AXW83_23895, AXW83_25630.
(15) (3R)-3-Hydroxydecanoyl-[acyl-carrier protein] <=> trans-Dec-2-enoyl-[acp]. (3R)-3-Hydroxydecanoyl-[acyl-carrier protein] <=> trans-Dec-2-enoyl-[acp] + H2O (R04535, EC 4.2.1.59). Catalysed by 3-hydroxyacyl-[acyl-carrier protein] dehydratase / trans-2-decenoyl-[acyl-carrier protein] isomerase: AXW83_24675; 3-hydroxyacyl-[acyl-carrier-protein] dehydratase: AXW83_07120, AXW83_19035.
(16) trans-Dec-2-enoyl-[acp] <=> Decanoyl-[acp]. Decanoyl-[acp] + NAD+ <=> trans-Dec-2-enoyl-[acp] + NADH + H+ (R04961, EC 1.3.1.9). Catalysed by enoyl-[acyl-carrier protein] reductase I: AXW83_13560, AXW83_21185, AXW83_24700. Alternatively: Decanoyl-[acp] + NADP+ <=> trans-Dec-2-enoyl-[acp] + NADPH + H+ (R04962, EC 1.3.1.10). Catalysed by enoyl-[acyl-carrier protein] reductase I: AXW83_13560, AXW83_21185, AXW83_24700.
(17) Decanoyl-[acp] + Malonyl-[acyl-carrier protein] <=> 3-Oxododecanoyl-[acp]. Decanoyl-[acp] + Malonyl-[acyl-carrier protein] <=> 3-Oxododecanoyl-[acp] + CO2 + Acyl-carrier protein (R04963, EC 2.3.1.179, 2.3.1.41). Catalysed by 3-oxoacyl-[acyl-carrier-protein] synthase I: AXW83_24680; 3-oxoacyl-[acyl-carrier-protein] synthase II: AXW83_06960, AXW83_19040, AXW83_19045.
(18) 3-Oxododecanoyl-[acp] <=> (3R)-3-Hydroxydodecanoyl-[acyl-carrier protein]. (3R)-3-Hydroxydodecanoyl-[acyl-carrier protein] + NADP+ <=> 3-Oxododecanoyl-[acp] + NADPH + H+ (R04964, EC 1.1.1.100). Catalysed by 3-oxoacyl-[acyl-carrier protein] reductase: AXW83_04955, AXW83_04980, AXW83_05460, AXW83_06950, AXW83_09835, fabG, AXW83_15330, AXW83_15605, AXW83_19050, AXW83_19815, AXW83_21370, AXW83_23785, AXW83_23895, AXW83_25630.
(19) (3R)-3-Hydroxydodecanoyl-[acyl-carrier protein] <=> trans-Dodec-2-enoyl-[acp]. (3R)-3-Hydroxydodecanoyl-[acyl-carrier protein] <=> trans-Dodec-2-enoyl-[acp] + H2O (R04965, EC 4.2.1.59). Catalysed by 3-hydroxyacyl-[acyl-carrier protein] dehydratase / trans-2-decenoyl-[acyl-carrier protein] isomerase: AXW83_24675; 3-hydroxyacyl-[acyl-carrier-protein] dehydratase: AXW83_07120, AXW83_19035.
(20) trans-Dodec-2-enoyl-[acp] <=> Dodecanoyl-[acyl-carrier protein]. Dodecanoyl-[acyl-carrier protein] + NAD+ <=> trans-Dodec-2-enoyl-[acp] + NADH + H+ (R04724, EC 1.3.1.9). Catalysed by enoyl-[acyl-carrier protein] reductase I: AXW83_13560, AXW83_21185, AXW83_24700. Alternatively: Dodecanoyl-[acyl-carrier protein] + NADP+ <=> trans-Dodec-2-enoyl-[acp] + NADPH + H+ (R04725, EC 1.3.1.10). Catalysed by enoyl-[acyl-carrier protein] reductase I: AXW83_13560, AXW83_21185, AXW83_24700.
(21) Dodecanoyl-[acyl-carrier protein] + Malonyl-[acyl-carrier protein] <=> 3-Oxotetradecanoyl-[acp]. Dodecanoyl-[acyl-carrier protein] + Malonyl-[acyl-carrier protein] <=> 3-Oxotetradecanoyl-[acp] + CO2 + Acyl-carrier protein (R04726, EC 2.3.1.179, 2.3.1.41). Catalysed by 3-oxoacyl-[acyl-carrier-protein] synthase I: AXW83_24680; 3-oxoacyl-[acyl-carrier-protein] synthase II: AXW83_06960, AXW83_19040, AXW83_19045.
(22) 3-Oxotetradecanoyl-[acp] <=> (3R)-3-Hydroxytetradecanoyl-[acyl-carrier protein]. (3R)-3-Hydroxytetradecanoyl-[acyl-carrier protein] + NADP+ <=> 3-Oxotetradecanoyl-[acp] + NADPH + H+ (R04566, EC 1.1.1.100). Catalysed by 3-oxoacyl-[acyl-carrier protein] reductase: AXW83_04955, AXW83_04980, AXW83_05460, AXW83_06950, AXW83_09835, fabG, AXW83_15330, AXW83_15605, AXW83_19050, AXW83_19815, AXW83_21370, AXW83_23785, AXW83_23895, AXW83_25630.
(23) (3R)-3-Hydroxytetradecanoyl-[acyl-carrier protein] <=> trans-Tetradec-2-enoyl-[acp]. (3R)-3-Hydroxytetradecanoyl-[acyl-carrier protein] <=> trans-Tetradec-2-enoyl-[acp] + H2O (R04568, EC 4.2.1.59). Catalysed by 3-hydroxyacyl-[acyl-carrier protein] dehydratase / trans-2-decenoyl-[acyl-carrier protein] isomerase: AXW83_24675; 3-hydroxyacyl-[acyl-carrier-protein] dehydratase: AXW83_07120, AXW83_19035.
(24) trans-Tetradec-2-enoyl-[acp] <=> Tetradecanoyl-[acp]. Tetradecanoyl-[acp] + NAD+ <=> trans-Tetradec-2-enoyl-[acp] + NADH + H+ (R04966, EC 1.3.1.9). Catalysed by enoyl-[acyl-carrier protein] reductase I: AXW83_13560, AXW83_21185, AXW83_24700. Alternatively: Tetradecanoyl-[acp] + NADP+ <=> trans-Tetradec-2-enoyl-[acp] + NADPH + H+ (R04967, EC 1.3.1.10). Catalysed by enoyl-[acyl-carrier protein] reductase I: AXW83_13560, AXW83_21185, AXW83_24700.
(25) Tetradecanoyl-[acp] + Malonyl-[acyl-carrier protein] <=> 3-Oxohexadecanoyl-[acp]. Tetradecanoyl-[acp] + Malonyl-[acyl-carrier protein] <=> 3-Oxohexadecanoyl-[acp] + CO2 + Acyl-carrier protein (R04968, EC 2.3.1.179, 2.3.1.41). Catalysed by 3-oxoacyl-[acyl-carrier-protein] synthase I: AXW83_24680; 3-oxoacyl-[acyl-carrier-protein] synthase II: AXW83_06960, AXW83_19040, AXW83_19045.
(26) 3-Oxohexadecanoyl-[acp] <=> (3R)-3-Hydroxypalmitoyl-[acyl-carrier protein]. (3R)-3-Hydroxypalmitoyl-[acyl-carrier protein] + NADP+ <=> 3-Oxohexadecanoyl-[acp] + NADPH + H+ (R04543, EC 1.1.1.100). Catalysed by 3-oxoacyl-[acyl-carrier protein] reductase: AXW83_04955, AXW83_04980, AXW83_05460, AXW83_06950, AXW83_09835, fabG, AXW83_15330, AXW83_15605, AXW83_19050, AXW83_19815, AXW83_21370, AXW83_23785, AXW83_23895, AXW83_25630.
(27) (3R)-3-Hydroxypalmitoyl-[acyl-carrier protein] <=> trans-Hexadec-2-enoyl-[acp]. (3R)-3-Hydroxypalmitoyl-[acyl-carrier protein] <=> trans-Hexadec-2-enoyl-[acp] + H2O (R04544, EC 4.2.1.59). Catalysed by 3-hydroxyacyl-[acyl-carrier protein] dehydratase / trans-2-decenoyl-[acyl-carrier protein] isomerase: AXW83_24675; 3-hydroxyacyl-[acyl-carrier-protein] dehydratase: AXW83_07120, AXW83_19035.
(28) trans-Hexadec-2-enoyl-[acp] <=> Hexadecanoyl-[acp]. Hexadecanoyl-[acp] + NAD+ <=> trans-Hexadec-2-enoyl-[acp] + NADH + H+ (R04969, EC 1.3.1.9). Catalysed by enoyl-[acyl-carrier protein] reductase I: AXW83_13560, AXW83_21185, AXW83_24700. Alternatively: Hexadecanoyl-[acp] + NADP+ <=> trans-Hexadec-2-enoyl-[acp] + NADPH + H+ (R04970, EC 1.3.1.10). Catalysed by enoyl-[acyl-carrier protein] reductase I: AXW83_13560, AXW83_21185, AXW83_24700.

beta-Oxidation (module M00087, complete in this genome):
(1) Palmitoyl-CoA <=> trans-Hexadec-2-enoyl-CoA. Palmitoyl-CoA + FAD <=> trans-Hexadec-2-enoyl-CoA + FADH2 (R01279, EC 1.3.8.7). Catalysed by acyl-CoA dehydrogenase: AXW83_03400, AXW83_05475, AXW83_15285, AXW83_25475.
(2) trans-Hexadec-2-enoyl-CoA <=> (S)-3-Hydroxyhexadecanoyl-CoA. (S)-3-Hydroxyhexadecanoyl-CoA <=> trans-Hexadec-2-enoyl-CoA + H2O (R04738, EC 4.2.1.17). Catalysed by enoyl-CoA hydratase: AXW83_20510; 3-hydroxyacyl-CoA dehydrogenase / enoyl-CoA hydratase / 3-hydroxybutyryl-CoA epimerase: AXW83_00060.
(3) (S)-3-Hydroxyhexadecanoyl-CoA <=> 3-Oxopalmitoyl-CoA. (S)-3-Hydroxyhexadecanoyl-CoA + NAD+ <=> 3-Oxopalmitoyl-CoA + NADH + H+ (R04737, EC 1.1.1.35). Catalysed by 3-hydroxyacyl-CoA dehydrogenase / enoyl-CoA hydratase / 3-hydroxybutyryl-CoA epimerase: AXW83_00060; 3-hydroxyacyl-CoA dehydrogenase: AXW83_14365, AXW83_15290.
(4) 3-Oxopalmitoyl-CoA <=> Tetradecanoyl-CoA + Acetyl-CoA. Reaction R03991. No gene is listed for this step.
(5) Tetradecanoyl-CoA <=> trans-Tetradec-2-enoyl-CoA. Tetradecanoyl-CoA + FAD <=> trans-Tetradec-2-enoyl-CoA + FADH2 (R03990, EC 1.3.8.7). Catalysed by acyl-CoA dehydrogenase: AXW83_03400, AXW83_05475, AXW83_15285, AXW83_25475.
(6) trans-Tetradec-2-enoyl-CoA <=> (S)-3-Hydroxytetradecanoyl-CoA. (S)-3-Hydroxytetradecanoyl-CoA <=> trans-Tetradec-2-enoyl-CoA + H2O (R04740, EC 4.2.1.17). Catalysed by enoyl-CoA hydratase: AXW83_20510; 3-hydroxyacyl-CoA dehydrogenase / enoyl-CoA hydratase / 3-hydroxybutyryl-CoA epimerase: AXW83_00060.
(7) (S)-3-Hydroxytetradecanoyl-CoA <=> 3-Oxotetradecanoyl-CoA. (S)-3-Hydroxytetradecanoyl-CoA + NAD+ <=> 3-Oxotetradecanoyl-CoA + NADH (R04739, EC 1.1.1.35). Catalysed by 3-hydroxyacyl-CoA dehydrogenase / enoyl-CoA hydratase / 3-hydroxybutyryl-CoA epimerase: AXW83_00060; 3-hydroxyacyl-CoA dehydrogenase: AXW83_14365, AXW83_15290.
(8) 3-Oxotetradecanoyl-CoA <=> Lauroyl-CoA + Acetyl-CoA. Reaction R03858. No gene is listed for this step.
(9) Lauroyl-CoA <=> 2-trans-Dodecenoyl-CoA. Lauroyl-CoA + FAD <=> 2-trans-Dodecenoyl-CoA + FADH2 (R03857, EC 1.3.8.7). Catalysed by acyl-CoA dehydrogenase: AXW83_03400, AXW83_05475, AXW83_15285, AXW83_25475.
(10) 2-trans-Dodecenoyl-CoA <=> (S)-3-Hydroxydodecanoyl-CoA. (S)-3-Hydroxydodecanoyl-CoA <=> 2-trans-Dodecenoyl-CoA + H2O (R04170, EC 4.2.1.17). Catalysed by enoyl-CoA hydratase: AXW83_20510; 3-hydroxyacyl-CoA dehydrogenase / enoyl-CoA hydratase / 3-hydroxybutyryl-CoA epimerase: AXW83_00060.
(11) (S)-3-Hydroxydodecanoyl-CoA <=> 3-Oxododecanoyl-CoA. (S)-3-Hydroxydodecanoyl-CoA + NAD+ <=> 3-Oxododecanoyl-CoA + NADH + H+ (R04741, EC 1.1.1.35). Catalysed by 3-hydroxyacyl-CoA dehydrogenase / enoyl-CoA hydratase / 3-hydroxybutyryl-CoA epimerase: AXW83_00060; 3-hydroxyacyl-CoA dehydrogenase: AXW83_14365, AXW83_15290.
(12) 3-Oxododecanoyl-CoA <=> Decanoyl-CoA + Acetyl-CoA. Reaction R04742. No gene is listed for this step.
(13) Decanoyl-CoA <=> trans-Dec-2-enoyl-CoA. Decanoyl-CoA + FAD <=> trans-Dec-2-enoyl-CoA + FADH2 (R04754, EC 1.3.8.7). Catalysed by acyl-CoA dehydrogenase: AXW83_03400, AXW83_05475, AXW83_15285, AXW83_25475.
(14) trans-Dec-2-enoyl-CoA <=> (S)-Hydroxydecanoyl-CoA. (S)-Hydroxydecanoyl-CoA <=> trans-Dec-2-enoyl-CoA + H2O (R04744, EC 4.2.1.17). Catalysed by enoyl-CoA hydratase: AXW83_20510; 3-hydroxyacyl-CoA dehydrogenase / enoyl-CoA hydratase / 3-hydroxybutyryl-CoA epimerase: AXW83_00060.
(15) (S)-Hydroxydecanoyl-CoA <=> 3-Oxodecanoyl-CoA. (S)-Hydroxydecanoyl-CoA + NAD+ <=> 3-Oxodecanoyl-CoA + NADH + H+ (R04743, EC 1.1.1.35). Catalysed by 3-hydroxyacyl-CoA dehydrogenase: AXW83_14365, AXW83_15290.
(16) 3-Oxodecanoyl-CoA <=> Octanoyl-CoA + Acetyl-CoA. Reaction R03778. No gene is listed for this step.
(17) Octanoyl-CoA <=> trans-Oct-2-enoyl-CoA. Octanoyl-CoA + FAD <=> trans-Oct-2-enoyl-CoA + FADH2 (R03777, EC 1.3.8.7). Catalysed by acyl-CoA dehydrogenase: AXW83_03400, AXW83_05475, AXW83_15285, AXW83_25475.
(18) trans-Oct-2-enoyl-CoA <=> (S)-3-Hydroxyoctanoyl-CoA. (S)-3-Hydroxyoctanoyl-CoA <=> trans-Oct-2-enoyl-CoA + H2O (R04746, EC 4.2.1.17). Catalysed by enoyl-CoA hydratase: AXW83_20510; 3-hydroxyacyl-CoA dehydrogenase / enoyl-CoA hydratase / 3-hydroxybutyryl-CoA epimerase: AXW83_00060.
(19) (S)-3-Hydroxyoctanoyl-CoA <=> 3-Oxooctanoyl-CoA. (S)-3-Hydroxyoctanoyl-CoA + NAD+ <=> 3-Oxooctanoyl-CoA + NADH + H+ (R04745, EC 1.1.1.35). Catalysed by 3-hydroxyacyl-CoA dehydrogenase / enoyl-CoA hydratase / 3-hydroxybutyryl-CoA epimerase: AXW83_00060; 3-hydroxyacyl-CoA dehydrogenase: AXW83_14365, AXW83_15290.
(20) 3-Oxooctanoyl-CoA <=> Hexanoyl-CoA + Acetyl-CoA. Reaction R04747. No gene is listed for this step.
(21) Hexanoyl-CoA <=> trans-Hex-2-enoyl-CoA. Hexanoyl-CoA + FAD <=> trans-Hex-2-enoyl-CoA + FADH2 (R04751, EC 1.3.8.7). Catalysed by acyl-CoA dehydrogenase: AXW83_03400, AXW83_05475, AXW83_15285, AXW83_25475.
(22) trans-Hex-2-enoyl-CoA <=> (S)-Hydroxyhexanoyl-CoA. (S)-Hydroxyhexanoyl-CoA <=> trans-Hex-2-enoyl-CoA + H2O (R04749, EC 4.2.1.17). Catalysed by enoyl-CoA hydratase: AXW83_20510; 3-hydroxyacyl-CoA dehydrogenase / enoyl-CoA hydratase / 3-hydroxybutyryl-CoA epimerase: AXW83_00060.
(23) (S)-Hydroxyhexanoyl-CoA <=> 3-Oxohexanoyl-CoA. (S)-Hydroxyhexanoyl-CoA + NAD+ <=> 3-Oxohexanoyl-CoA + NADH + H+ (R04748, EC 1.1.1.35). Catalysed by 3-hydroxyacyl-CoA dehydrogenase / enoyl-CoA hydratase / 3-hydroxybutyryl-CoA epimerase: AXW83_00060; 3-hydroxyacyl-CoA dehydrogenase: AXW83_14365, AXW83_15290.
(24) 3-Oxohexanoyl-CoA <=> Butanoyl-CoA + Acetyl-CoA. Acetyl-CoA + Butanoyl-CoA <=> CoA + 3-Oxohexanoyl-CoA (R01177, EC 2.3.1.9). Catalysed by acetyl-CoA C-acetyltransferase: AXW83_00055, AXW83_14175, AXW83_14360, AXW83_15345, AXW83_16315.
(25) Butanoyl-CoA <=> Crotonoyl-CoA. Butanoyl-CoA + FAD <=> FADH2 + Crotonoyl-CoA (R01175, EC 1.3.8.7). Catalysed by acyl-CoA dehydrogenase: AXW83_03400, AXW83_05475, AXW83_15285, AXW83_25475.
(26) Crotonoyl-CoA <=> (S)-3-Hydroxybutanoyl-CoA. (S)-3-Hydroxybutanoyl-CoA <=> Crotonoyl-CoA + H2O (R03026, EC 4.2.1.17). Catalysed by enoyl-CoA hydratase: AXW83_20510; 3-hydroxyacyl-CoA dehydrogenase / enoyl-CoA hydratase / 3-hydroxybutyryl-CoA epimerase: AXW83_00060.
(27) (S)-3-Hydroxybutanoyl-CoA <=> Acetoacetyl-CoA. (S)-3-Hydroxybutanoyl-CoA + NAD+ <=> Acetoacetyl-CoA + NADH + H+ (R01975, EC 1.1.1.35). Catalysed by 3-hydroxyacyl-CoA dehydrogenase / enoyl-CoA hydratase / 3-hydroxybutyryl-CoA epimerase: AXW83_00060; 3-hydroxyacyl-CoA dehydrogenase: AXW83_14365, AXW83_15290.
(28) Acetoacetyl-CoA <=> Acetyl-CoA. 2 Acetyl-CoA <=> CoA + Acetoacetyl-CoA (R00238, EC 2.3.1.9). Catalysed by acetyl-CoA C-acetyltransferase: AXW83_00055, AXW83_14175, AXW83_14360, AXW83_15345, AXW83_16315.

Tetrahydrofolate biosynthesis, GTP => THF (module M00126, complete in this genome):
(1) GTP <=> Formamidopyrimidine nucleoside triphosphate. GTP + H2O <=> Formamidopyrimidine nucleoside triphosphate (R00428, EC 3.5.4.16). Catalysed by GTP cyclohydrolase IA: AXW83_09085.
(2) Formamidopyrimidine nucleoside triphosphate <=> 2,5-Diaminopyrimidine nucleoside triphosphate. Formamidopyrimidine nucleoside triphosphate + H2O <=> 2,5-Diaminopyrimidine nucleoside triphosphate + Formate (R05046, EC 3.5.4.16). Catalysed by GTP cyclohydrolase IA: AXW83_09085.
(3) 2,5-Diaminopyrimidine nucleoside triphosphate <=> 2,5-Diamino-6-(5'-triphosphoryl-3',4'-trihydroxy-2'-oxopentyl)-amino-4-oxopyrimidine (R05048, EC 3.5.4.16). Catalysed by GTP cyclohydrolase IA: AXW83_09085.
(4) 2,5-Diamino-6-(5'-triphosphoryl-3',4'-trihydroxy-2'-oxopentyl)-amino-4-oxopyrimidine <=> 7,8-Dihydroneopterin 3'-triphosphate. 7,8-Dihydroneopterin 3'-triphosphate + H2O <=> 2,5-Diamino-6-(5'-triphosphoryl-3',4'-trihydroxy-2'-oxopentyl)-amino-4-oxopyrimidine (R04639, EC 3.5.4.16). Catalysed by GTP cyclohydrolase IA: AXW83_09085.
(5) 7,8-Dihydroneopterin 3'-triphosphate <=> Dihydroneopterin phosphate. Reaction R04638. No gene is listed for this step.
(6) Dihydroneopterin phosphate <=> 7,8-Dihydroneopterin. Reaction R04621. No gene is listed for this step.
* Alternative to steps 5-6: 7,8-Dihydroneopterin 3'-triphosphate <=> 7,8-Dihydroneopterin. 7,8-Dihydroneopterin 3'-triphosphate + 3 H2O <=> 7,8-Dihydroneopterin + 3 Orthophosphate (R04620, EC 3.1.3.1). Catalysed by alkaline phosphatase: AXW83_05185.
(7) 7,8-Dihydroneopterin <=> 6-(Hydroxymethyl)-7,8-dihydropterin. 7,8-Dihydroneopterin <=> Glycolaldehyde + 6-(Hydroxymethyl)-7,8-dihydropterin (R03504, EC 4.1.2.25). Catalysed by 7,8-dihydroneopterin aldolase/epimerase/oxygenase: AXW83_13545.
(8) 6-(Hydroxymethyl)-7,8-dihydropterin <=> 6-Hydroxymethyl-7,8-dihydropterin diphosphate. ATP + 6-(Hydroxymethyl)-7,8-dihydropterin <=> AMP + 6-Hydroxymethyl-7,8-dihydropterin diphosphate (R03503, EC 2.7.6.3). Catalysed by 2-amino-4-hydroxy-6-hydroxymethyldihydropteridine diphosphokinase: AXW83_13550.
(9) From the product of step 7: 6-(Hydroxymethyl)-7,8-dihydropterin <=> Dihydropteroate. 6-(Hydroxymethyl)-7,8-dihydropterin + 4-Aminobenzoate <=> Dihydropteroate + H2O (R03066, EC 2.5.1.15). Catalysed by dihydropteroate synthase: AXW83_13540.
(10) From the product of step 8: 6-Hydroxymethyl-7,8-dihydropterin diphosphate <=> Dihydropteroate. 6-Hydroxymethyl-7,8-dihydropterin diphosphate + 4-Aminobenzoate <=> Diphosphate + Dihydropteroate (R03067, EC 2.5.1.15). Catalysed by dihydropteroate synthase: AXW83_13540.
(11) Dihydropteroate <=> Dihydrofolate. ATP + Dihydropteroate + L-Glutamate <=> ADP + Orthophosphate + Dihydrofolate (R02237, EC 6.3.2.12, 6.3.2.17). Catalysed by dihydrofolate synthase / folylpolyglutamate synthase: AXW83_20425.
(12) Dihydrofolate <=> Tetrahydrofolate. Tetrahydrofolate + NAD+ <=> Dihydrofolate + NADH + H+ (R00936, EC 1.5.1.3). Catalysed by dihydrofolate reductase: AXW83_10145. Alternatively: Tetrahydrofolate + NADP+ <=> Dihydrofolate + NADPH + H+ (R00939, EC 1.5.1.3). Catalysed by dihydrofolate reductase: AXW83_10145.

Citrate cycle (TCA cycle, Krebs cycle) (module M00009, complete in this genome):
(1) Acetyl-CoA + Oxaloacetate <=> Citrate. Citrate + CoA <=> Acetyl-CoA + H2O + Oxaloacetate (R00351, EC 2.3.3.1). Catalysed by citrate synthase: gltA (AXW83_07145).
(2) Citrate <=> Isocitrate. Citrate <=> cis-Aconitate + H2O (R01325, EC 4.2.1.3). Catalysed by aconitate hydratase: AXW83_19025. Then: Isocitrate <=> cis-Aconitate + H2O (R01900, EC 4.2.1.3). Catalysed by aconitate hydratase: AXW83_19025. Alternatively: Citrate <=> Isocitrate (R01324, EC 4.2.1.3). Catalysed by aconitate hydratase: AXW83_19025.
(3) Isocitrate <=> 2-Oxoglutarate. Isocitrate + NADP+ <=> Oxalosuccinate + NADPH + H+ (R01899, EC 1.1.1.42). Catalysed by isocitrate dehydrogenase: AXW83_09715. Then: Oxalosuccinate <=> 2-Oxoglutarate + CO2 (R00268, EC 1.1.1.42). Catalysed by isocitrate dehydrogenase: AXW83_09715. Alternatively: Isocitrate + NADP+ <=> 2-Oxoglutarate + CO2 + NADPH + H+ (R00267, EC 1.1.1.42). Catalysed by isocitrate dehydrogenase: AXW83_09715.
(4) 2-Oxoglutarate + Enzyme N6-(lipoyl)lysine => [Dihydrolipoyllysine-residue succinyltransferase] S-succinyldihydrolipoyllysine. 2-Oxoglutarate + Thiamin diphosphate <=> 3-Carboxy-1-hydroxypropyl-ThPP + CO2 (R00621, EC 1.2.4.2). Catalysed by 2-oxoglutarate dehydrogenase E1 component: sucA (AXW83_16100). Then: 3-Carboxy-1-hydroxypropyl-ThPP + Enzyme N6-(lipoyl)lysine <=> [Dihydrolipoyllysine-residue succinyltransferase] S-succinyldihydrolipoyllysine + Thiamin diphosphate (R03316, EC 1.2.4.2). Catalysed by 2-oxoglutarate dehydrogenase E1 component: sucA. Alternatively: 2-Oxoglutarate + Enzyme N6-(lipoyl)lysine <=> [Dihydrolipoyllysine-residue succinyltransferase] S-succinyldihydrolipoyllysine + CO2 (R01700, EC 1.2.4.2). Catalysed by 2-oxoglutarate dehydrogenase E1 component: sucA.
(5) [Dihydrolipoyllysine-residue succinyltransferase] S-succinyldihydrolipoyllysine => Succinyl-CoA + Enzyme N6-(dihydrolipoyl)lysine. Succinyl-CoA + Enzyme N6-(dihydrolipoyl)lysine <=> CoA + [Dihydrolipoyllysine-residue succinyltransferase] S-succinyldihydrolipoyllysine (R02570, EC 2.3.1.61). Catalysed by 2-oxoglutarate dehydrogenase E2 component (dihydrolipoamide succinyltransferase): AXW83_16105.
(6) Enzyme N6-(dihydrolipoyl)lysine <=> Enzyme N6-(lipoyl)lysine. Enzyme N6-(dihydrolipoyl)lysine + NAD+ <=> Enzyme N6-(lipoyl)lysine + NADH + H+ (R07618, EC 1.8.1.4). Catalysed by dihydrolipoyl dehydrogenase: AXW83_07545, AXW83_16120.
(7) Succinyl-CoA <=> Succinate. ATP + Succinate + CoA <=> ADP + Orthophosphate + Succinyl-CoA (R00405, EC 6.2.1.5). Catalysed by succinyl-CoA synthetase alpha subunit: AXW83_16095; succinyl-CoA synthetase beta subunit: sucC (AXW83_16090).
(8) Succinate <=> Fumarate. Quinone + Succinate <=> Hydroquinone + Fumarate (R02164, EC 1.3.5.1). Catalysed by succinate dehydrogenase flavoprotein subunit: AXW83_18700; succinate dehydrogenase iron-sulfur subunit: AXW83_18710; succinate dehydrogenase cytochrome b subunit: AXW83_18690; succinate dehydrogenase membrane anchor subunit: AXW83_18695.
(9) Fumarate <=> (S)-Malate. (S)-Malate <=> Fumarate + H2O (R01082, EC 4.2.1.2). Catalysed by fumarate hydratase, class I: AXW83_25005; fumarate hydratase, class II: AXW83_10180.
(10) (S)-Malate <=> Oxaloacetate. (S)-Malate + NAD+ <=> Oxaloacetate + NADH + H+ (R00342, EC 1.1.1.37). Catalysed by malate dehydrogenase: AXW83_16085.

Valine/isoleucine biosynthesis, pyruvate => valine / 2-oxobutanoate => isoleucine (module M00019, complete in this genome):
(1) Pyruvate <=> (S)-2-Acetolactate. (S)-2-Acetolactate + CO2 <=> 2 Pyruvate (R00226, EC 2.2.1.6). Catalysed by acetolactate synthase I/II/III large subunit: AXW83_06605, AXW83_08910, AXW83_10105, AXW83_15785, AXW83_17015, AXW83_25145, AXW83_25960; acetolactate synthase I/III small subunit: AXW83_10090.
(2) (S)-2-Acetolactate <=> 3-Hydroxy-3-methyl-2-oxobutanoic acid (R05071, EC 1.1.1.86). Catalysed by ketol-acid reductoisomerase: AXW83_10070.
(3) 3-Hydroxy-3-methyl-2-oxobutanoic acid => (R)-2,3-Dihydroxy-3-methylbutanoate. (R)-2,3-Dihydroxy-3-methylbutanoate + NADP+ <=> 3-Hydroxy-3-methyl-2-oxobutanoic acid + NADPH + H+ (R04440, EC 1.1.1.86). Catalysed by ketol-acid reductoisomerase: AXW83_10070.
* Alternative to steps 2-3: (S)-2-Acetolactate => (R)-2,3-Dihydroxy-3-methylbutanoate. (R)-2,3-Dihydroxy-3-methylbutanoate + NADP+ <=> (S)-2-Acetolactate + NADPH + H+ (R04439, EC 1.1.1.86). Catalysed by ketol-acid reductoisomerase: AXW83_10070.
(4) (R)-2,3-Dihydroxy-3-methylbutanoate <=> 3-Methyl-2-oxobutanoic acid. (R)-2,3-Dihydroxy-3-methylbutanoate <=> 3-Methyl-2-oxobutanoic acid + H2O (R04441, EC 4.2.1.9). Catalysed by dihydroxy-acid dehydratase: AXW83_05410, AXW83_06180, AXW83_08390.
(5) 3-Methyl-2-oxobutanoic acid <=> L-Valine. L-Valine + 2-Oxoglutarate <=> 3-Methyl-2-oxobutanoic acid + L-Glutamate (R01214, EC 2.6.1.42). Catalysed by branched-chain amino acid aminotransferase: AXW83_00885, AXW83_11505.
(6) New starting compound: 2-Oxobutanoate <=> (S)-2-Aceto-2-hydroxybutanoate. Pyruvate + 2-Oxobutanoate <=> (S)-2-Aceto-2-hydroxybutanoate + CO2 (R08648, EC 2.2.1.6). Catalysed by acetolactate synthase I/II/III large subunit: AXW83_06605, AXW83_08910, AXW83_10105, AXW83_15785, AXW83_17015, AXW83_25145, AXW83_25960; acetolactate synthase I/III small subunit: AXW83_10090.
(7) (S)-2-Aceto-2-hydroxybutanoate <=> (R)-3-Hydroxy-3-methyl-2-oxopentanoate (R05069, EC 1.1.1.86). Catalysed by ketol-acid reductoisomerase: AXW83_10070.
(8) (R)-3-Hydroxy-3-methyl-2-oxopentanoate => (R)-2,3-Dihydroxy-3-methylpentanoate. (R)-2,3-Dihydroxy-3-methylpentanoate + NADP+ <=> (R)-3-Hydroxy-3-methyl-2-oxopentanoate + NADPH + H+ (R05068, EC 1.1.1.86). Catalysed by ketol-acid reductoisomerase: AXW83_10070.
(9) (R)-2,3-Dihydroxy-3-methylpentanoate <=> (S)-3-Methyl-2-oxopentanoic acid. (R)-2,3-Dihydroxy-3-methylpentanoate <=> (S)-3-Methyl-2-oxopentanoic acid + H2O (R05070, EC 4.2.1.9). Catalysed by dihydroxy-acid dehydratase: AXW83_05410, AXW83_06180, AXW83_08390.
(10) (S)-3-Methyl-2-oxopentanoic acid <=> L-Isoleucine. L-Isoleucine + 2-Oxoglutarate <=> (S)-3-Methyl-2-oxopentanoic acid + L-Glutamate (R02199, EC 2.6.1.42). Catalysed by branched-chain amino acid aminotransferase: AXW83_00885, AXW83_11505.

De novo purine biosynthesis, PRPP + glutamine => IMP (module M00048, complete in this genome):
(1) 5-Phospho-alpha-D-ribose 1-diphosphate + L-Glutamine <=> 5-Phosphoribosylamine. 5-Phosphoribosylamine + Diphosphate + L-Glutamate <=> L-Glutamine + 5-Phospho-alpha-D-ribose 1-diphosphate + H2O (R01072, EC 2.4.2.14). Catalysed by amidophosphoribosyltransferase: AXW83_06890.
(2) 5-Phosphoribosylamine <=> 5'-Phosphoribosylglycinamide. ATP + 5-Phosphoribosylamine + Glycine <=> ADP + Orthophosphate + 5'-Phosphoribosylglycinamide (R04144, EC 6.3.4.13). Catalysed by phosphoribosylamine---glycine ligase: AXW83_00210.
(3) 5'-Phosphoribosylglycinamide <=> 5'-Phosphoribosyl-N-formylglycinamide. 10-Formyltetrahydrofolate + 5'-Phosphoribosylglycinamide <=> Tetrahydrofolate + 5'-Phosphoribosyl-N-formylglycinamide (R04325, EC 2.1.2.2). Catalysed by phosphoribosylglycinamide formyltransferase 1: AXW83_05700.
